One subsystem of EMBL GEMs Erysipelothrix rhusiopathiae str Fujisawa, a genome-scale metabolic model of Erysipelothrix rhusiopathiae str Fujisawa: 18 reactions and 5 genes.
The model file names no subsystems; reactions are grouped by the subsystem or pathway that their identifiers have in BiGG, VMH, KEGG or MetaCyc, so a group may be only a fragment of its pathway.

reaction | equation | compartment | EC | gene rule | PMID
Cadmium (+2) transport in via permease (no H+) | Cadmium [periplasm] => Cadmium [cytosol] | several | - | - | -
Chloride transport out via proton antiport (2:1) (periplasm) | H+ [cytosol] + 2 Chloride [periplasm] => 2 Chloride [cytosol] + H+ [periplasm] | several | - | WP_013853419.1 | -
Iron (II) transport via ABC system (periplasm) | ATP [cytosol] + H2O [cytosol] + Fe2+ [periplasm] => ADP [cytosol] + Fe2+ [cytosol] + H+ [cytosol] + Phosphate [cytosol] | several | - | WP_013852469.1 | -
Fe-enterobactin transport via ABC system (periplasm) | ATP [cytosol] + H2O [cytosol] + Fe-enterobactin [periplasm] => ADP [cytosol] + Fe-enterobactin [cytosol] + H+ [cytosol] + Phosphate [cytosol] | several | 3.6.3.34 | - | -
Fe-enterobactin reduction (Fe(III)-unloading) | FADH2 + 2 Fe-enterobactin => 2 Enterochelin + FAD + 2 Fe2+ + 2 H+ | cytosol | - | - | -
Glycosyl transferase | Enterochelin + UDPglucose => H+ + UDP + Enterobactin monoglycosylated | cytosol | - | - | -
Glycosyl transferase | UDPglucose + Enterobactin monoglycosylated => H+ + UDP + Salmochelin-S4 | cytosol | - | - | -
Enterochelin transport (secretion periplasm) | Enterochelin [periplasm] + H+ [periplasm] => H+ [cytosol] + Enterochelin [extracellular space] | several | - | - | -
Magnesium (Mg+2) ABC transporter (ubtake, periplasm) | ATP [cytosol] + H2O [cytosol] + Magnesium [periplasm] => ADP [cytosol] + H+ [cytosol] + Magnesium [cytosol] + Phosphate [cytosol] | several | 3.6.3.2 | WP_013853098.1 or WP_013853309.1 | -
Ammonia reversible transport (periplasm) | Ammonium [periplasm] <=> Ammonium [cytosol] | several | - | none (spontaneous) | -
Phosphate reversible transport via symport (periplasm) | H+ [periplasm] + Phosphate [periplasm] <=> H+ [cytosol] + Phosphate [cytosol] | several | - | - | -
Salmochelin S4 Fe III transport via ABC system periplasm | ATP [cytosol] + H2O [cytosol] + Salmochelin-S4-Fe-III [periplasm] => ADP [cytosol] + H+ [cytosol] + Phosphate [cytosol] + Salmochelin-S4-Fe-III [cytosol] | several | - | - | -
Salmochelin S4 Fe III reduction Fe III unloading | FADH2 + 2 Salmochelin-S4-Fe-III => FAD + 2 Fe2+ + 2 H+ + 2 Salmochelin-S4 | cytosol | - | - | -
Salmochelin S4 transport secretion periplasm | H+ [periplasm] + Salmochelin-S4 [periplasm] => H+ [cytosol] + Salmochelin-S4 [extracellular space] | several | - | - | -
Nickle (Ni+2) ABC transporter (periplasm) | ATP [cytosol] + H2O [cytosol] + Nickel [cytosol] => ADP [cytosol] + H+ [cytosol] + Phosphate [cytosol] + Nickel [periplasm] | several | 3.6.3.24 | - | -
Nickel transport via ABC system (uptake, periplasm) | ATP [cytosol] + H2O [cytosol] + Nickel [periplasm] => ADP [cytosol] + H+ [cytosol] + Nickel [cytosol] + Phosphate [cytosol] | several | 3.6.3.24 | WP_013853098.1 | -
Zinc (Zn+2) ABC transporter, efflux (periplasm) | ATP [cytosol] + H2O [cytosol] + Zinc [cytosol] => ADP [cytosol] + H+ [cytosol] + Phosphate [cytosol] + Zinc [periplasm] | several | 3.6.3.5 | WP_013853251.1 | -
Zinc transport in via permease (no H+) | Zinc [periplasm] => Zinc [cytosol] | several | - | - | -

Genes: WP_013853419.1, WP_013852469.1, WP_013853098.1, WP_013853309.1, WP_013853251.1

Subsystem: Inorganic Ion Transport and Metabolism